E. coli iJR904 (bioasp/meneco-pp): Arginine and proline metabolism
Organism: an organism or community that the file does not name
40 reactions.
The model file names no subsystems; reactions are grouped by the subsystem or pathway that their identifiers have in BiGG, VMH, KEGG or MetaCyc, so a group may be only a fragment of its pathway.

reaction | equation | compartment | EC | gene rule | PMID
ABUTD: Aminobutyraldehyde dehydrogenase | 4-Aminobutanal + H2O + NAD+ → 2 H+ + 4-Aminobutanoate + NADH | cytosol | 1.2.1.-, 1.2.1.19, 1.2.1.3 | - | -
ABTA: 4-aminobutyrate transaminase | 4-Aminobutanoate + 2-Oxoglutarate → glu-L + Succinic semialdehyde | cytosol | 2.6.1.19 | - | -
ACGS: N-acetylglutamate synthase | Acetyl-CoA + glu-L → H+ + N-Acetyl-L-glutamate + CoA | cytosol | 2.3.1.1 | - | -
ACGK: Acetylglutamate kinase | N-Acetyl-L-glutamate + ATP C10H12N5O13P3 → ADP C10H12N5O10P2 + N-Acetyl-L-glutamyl 5-phosphate | cytosol | 2.7.2.8 | - | -
AGPR: N-acetyl-g-glutamyl-phosphate reductase | N-Acetyl-L-glutamate 5-semialdehyde + NADP+ + Phosphate ⇌ H+ + NADPH + N-Acetyl-L-glutamyl 5-phosphate | cytosol | 1.2.1.38 | - | -
ACOTA: Acetylornithine transaminase | N2-Acetyl-L-ornithine + 2-Oxoglutarate ⇌ glu-L + N-Acetyl-L-glutamate 5-semialdehyde | cytosol | 2.6.1.11 | - | -
NACODA: N-acetylornithine deacetylase | N-Acetyl-L-glutamate 5-semialdehyde + H2O → L-Glutamate 5-semialdehyde + Acetate | cytosol | - | - | -
G5SADs: L-glutamate 5-semialdehyde dehydratase (spontaneous) | L-Glutamate 5-semialdehyde → H+ + H2O + 1-Pyrroline-5-carboxylate | cytosol | - | - | -
P5CD: 1-pyrroline-5-carboxylate dehydrogenase | 1-Pyrroline-5-carboxylate + 2 H2O + NAD+ → H+ + glu-L + NADH | cytosol | 1.2.1.88, 1.5.1.12 | - | -
UNK3: 2-keto-4-methylthiobutyrate transamination | 2-keto-4-methylthiobutyrate + glu-L → 2-Oxoglutarate + met-L | cytosol | 2.6.1.5, 2.6.1.57 | - | -
ORNTA: Ornithine transaminase | 2-Oxoglutarate + Ornithine → L-Glutamate 5-semialdehyde + glu-L | cytosol | 2.6.1.13 | - | -
SOTA: Succinylornithine transaminase | 2-Oxoglutarate + N2-Succinyl-L-ornithine → glu-L + N2-Succinyl-L-glutamate 5-semialdehyde | cytosol | 2.6.1.81 | - | -
SGSAD: Succinylglutamic semialdehyde dehydrogenase | H2O + NAD+ + N2-Succinyl-L-glutamate 5-semialdehyde → 2 H+ + N2-Succinyl-L-glutamate + NADH | cytosol | 1.2.1.71 | - | -
SGDS: Succinylglutamate desuccinylase | H2O + N2-Succinyl-L-glutamate → Succinate + glu-L | cytosol | 3.5.1.96 | - | -
P5CR: Pyrroline-5-carboxylate reductase | 1-Pyrroline-5-carboxylate + 2 H+ + NADPH → pro-L + NADP+ | cytosol | 1.5.1.2 | - | -
PROD2: Proline dehydrogenase | FAD + pro-L → H+ + FADH2 + 1-Pyrroline-5-carboxylate | cytosol | 1.5.-.-, 1.5.99.8 | - | -
SSALy: Succinate-semialdehyde dehydrogenase (NADP) | H2O + NADP+ + Succinic semialdehyde → Succinate + 2 H+ + NADPH | cytosol | 1.2.1.16, 1.2.1.79 | - | -
ACODA: Acetylornithine deacetylase | N2-Acetyl-L-ornithine + H2O → Acetate + Ornithine | cytosol | 3.5.1.14, 3.5.1.16 | - | -
OCBT: Ornithine carbamoyltransferase | Carbamoyl phosphate + Ornithine ⇌ H+ + citr-L + Phosphate | cytosol | 2.1.3.3 | - | -
ARGSS: Argininosuccinate synthase | asp-L + ATP C10H12N5O13P3 + citr-L → H+ + Diphosphate + N(omega)-(L-Arginino)succinate + AMP C10H12N5O7P | cytosol | 6.3.4.5 | - | -
ARGSL: Argininosuccinate lyase | N(omega)-(L-Arginino)succinate ⇌ arg-L + Fumarate | cytosol | 4.3.2.1 | - | -
ARGDC: Arginine decarboxylase | arg-L + H+ → CO2 + Agmatine | cytosol | 4.1.1.19 | - | -
AGMT: Agmatinase | Agmatine + H2O → Urea CH4N2O + Putrescine | cytosol | 3.5.3.11 | - | -
SPMS: Spermidine synthase | S-Adenosylmethioninamine + Putrescine → H+ + 5-Methylthioadenosine + Spermidine | cytosol | 2.5.1.16 | - | -
MTAN: Methylthioadenosine nucleosidase | 5-Methylthioadenosine + H2O → Adenine + 5-Methylthio-D-ribose | cytosol | 3.2.2.16, 3.2.2.9 | - | -
MTRK: 5-methylthioribose kinase | 5-Methylthio-D-ribose + ATP C10H12N5O13P3 → ADP C10H12N5O10P2 + H+ + 5-Methylthio-5-deoxy-D-ribose 1-phosphate | cytosol | 2.7.1.100 | - | -
MTRI: 5-methylthioribose-1-phosphate isomerase | 5-Methylthio-5-deoxy-D-ribose 1-phosphate ⇌ 5-Methylthio-5-deoxy-D-ribulose 1-phosphate | cytosol | 5.3.1.23 | - | -
MDRPD: 5-Methylthio-5-deoxy-D-ribulose 1-phosphate dehydratase | 5-Methylthio-5-deoxy-D-ribulose 1-phosphate → H2O + 2,3-diketo-5-methylthio-1-phosphopentane | cytosol | 4.2.1.109 | - | -
DKMPPD: 2,3-diketo-5-methylthio-1-phosphopentane degradation reaction | 2,3-diketo-5-methylthio-1-phosphopentane + H2O + O2 → 2 H+ + 2-keto-4-methylthiobutyrate + Phosphate + Formate | cytosol | - | - | -
DKMPPD2: 2 3 diketo 5 methylthio 1 phosphopentane degradation reaction | 2,3-diketo-5-methylthio-1-phosphopentane + 3 H2O → 6 H+ + 2-keto-4-methylthiobutyrate + Phosphate + Formate | cytosol | - | - | -
GSPMDS: Glutathionylspermidine synthetase | ATP C10H12N5O13P3 + Reduced glutathione + Spermidine → ADP C10H12N5O10P2 + H+ + Glutathionylspermidine + Phosphate | cytosol | 6.3.1.8, 6.3.1.9 | - | -
GSPMDA: Glutathionylspermidine amidase | Glutathionylspermidine + H2O → Reduced glutathione + Spermidine | cytosol | 3.5.1.-, 3.5.1.78 | - | -
SPMDAT1: Spermidine acetyltransferase | Acetyl-CoA + Spermidine → H+ + N1-Acetylspermidine + CoA | cytosol | 2.3.1.57 | - | -
SPMDAT2: Spermidine acetyltransferase (N8) | Acetyl-CoA + Spermidine → H+ + N8-Acetylspermidine + CoA | cytosol | 2.3.1.57, 2.6.1.29 | - | -
AST: Arginine succinyltransferase | arg-L + Succinyl-CoA → N2-Succinyl-L-arginine + H+ + CoA | cytosol | 2.3.1.109 | - | -
ORNDC: Ornithine Decarboxylase | H+ + Ornithine → Putrescine + CO2 | cytosol | 4.1.1.17 | - | -
ADMDCr | S-Adenosyl-L-methionine + H+ ⇌ CO2 + S-Adenosylmethioninamine | cytosol | - | - | -
CBMK | ATP C10H12N5O13P3 + CO2 + Ammonium → ADP C10H12N5O10P2 + 2 H+ + Carbamoyl phosphate | cytosol | - | - | -
CBPS: Carbamoyl-phosphate synthase (glutamine-hydrolysing) | 2 ATP C10H12N5O13P3 + gln-L + H2O + Bicarbonate → 2 ADP C10H12N5O10P2 + 2 H+ + glu-L + Carbamoyl phosphate + Phosphate | cytosol | 6.3.5.5 | - | -
G5SD: Glutamate-5-semialdehyde dehydrogenase | L-Glutamate 5-phosphate + H+ + NADPH → L-Glutamate 5-semialdehyde + NADP+ + Phosphate | cytosol | 1.2.1.41 | - | -